One subsystem of Pseudomonas_aeruginosa_F22031_SEED_model (liaochen1988/Source_code_for_Pseudomonas_Metabolomics_Paper), a genome-scale metabolic model of Pseudomonas aeruginosa: 13 reactions and 8 genes.
The model file names no subsystems; reactions are grouped by the subsystem or pathway that their identifiers have in BiGG, VMH, KEGG or MetaCyc, so a group may be only a fragment of its pathway.

1. dimethyallyl diphosphate:NADP+ oxidoreductase, EC 1.17.1.2
   NADPH + H+ + 1-Hydroxy-2-methyl-2-butenyl 4-diphosphate → H2O + NADP + DMAPP  (cytosol_0)
   Genes: fig|287.6613.peg.5112

2. Dimethylallyl-diphosphate:isopentenyl-diphosphate, EC 2.5.1.1
   Isopentenyldiphosphate + DMAPP → PPi + H+ + Geranyldiphosphate  (cytosol_0)
   Genes: unknown genes and fig|287.6613.peg.933 and unknown gene

3. Geranyl-diphosphate:isopentenyl-diphosphate geranyltrans-transferase, EC 2.5.1.10
   Isopentenyldiphosphate + Geranyldiphosphate → PPi + H+ + Farnesyldiphosphate  (cytosol_0)
   Genes: unknown genes and fig|287.6613.peg.933 and unknown gene) or fig|287.6613.peg.933

4. Undecaprenyl diphosphate synthase, EC 2.5.1.31
   8 Isopentenyldiphosphate + Farnesyldiphosphate ⇌ 8 PPi + 8 H+ + Bactoprenyl diphosphate  (cytosol_0)
   Genes: fig|287.6613.peg.1428

5. 2E 6E farnesyl diphosphate isopentenyl diphosphate farnesyltranstransferase adding 3 isopentenyl units, EC 2.5.1.83
   3 Isopentenyldiphosphate + Farnesyldiphosphate → 3 H+ + all-trans-Hexaprenyl diphosphate + 3 PPi  (cytosol_0)
   Genes: unknown gene

6. 1-Deoxy-D-xylulose-5-phosphate isomeroreductase, EC 1.1.1.267
   NADP + 2-C-methyl-D-erythritol4-phosphate ⇌ NADPH + H+ + 1-deoxy-D-xylulose5-phosphate  (cytosol_0)
   Genes: fig|287.6613.peg.1430

7. 1-hydroxy-2-methyl-2-(E)-butenyl 4-diphosphate reductase (dmpp), EC 1.17.1.2
   NADH + H+ + 1-Hydroxy-2-methyl-2-butenyl 4-diphosphate → H2O + NAD + DMAPP  (cytosol_0)
   Genes: fig|287.6613.peg.5112

8. ATP:(R)-mevalonate 5-phosphotransferase, EC 2.7.1.36
   ATP + Mevalonic acid ⇌ ADP + H+ + 5-phosphomevalonate  (cytosol_0)
   Genes: fig|287.6613.peg.2892

9. isopentenyl diphosphate NAD oxidoreductase, EC 1.17.1.2
   NADH + H+ + 1-Hydroxy-2-methyl-2-butenyl 4-diphosphate → H2O + NAD + Isopentenyldiphosphate  (cytosol_0)
   Genes: fig|287.6613.peg.5112

10. CTP: 2-C-Methyl-D-erythritol 4-phosphate cytidylyltransferase, EC 2.7.7.60
   CTP + 2-C-methyl-D-erythritol4-phosphate ⇌ PPi + 4--cytidine5-diphospho-2-C-methyl-D-erythritol  (cytosol_0)
   Genes: fig|287.6613.peg.1447

11. ATP 4 Cytidine 5 diphospho 2 C methyl D erythritol 2 phosphotransferase, EC 2.7.1.148
   ATP + 4--cytidine5-diphospho-2-C-methyl-D-erythritol ⇌ ADP + H+ + 2-phospho-4--cytidine5-diphospho-2-C-methyl-D-erythritol  (cytosol_0)
   Genes: fig|287.6613.peg.5233

12. 2 Phospho 4 cytidine 5 diphospho 2 C methyl D erythritol CMP lyase cyclizing, EC 4.6.1.12
   2-phospho-4--cytidine5-diphospho-2-C-methyl-D-erythritol ⇌ CMP + 2-C-methyl-D-erythritol2-4-cyclodiphosphate  (cytosol_0)
   Genes: fig|287.6613.peg.1453

13. isopentenyl-diphosphate:NAD(P)+ oxidoreductase, EC 1.17.1.2
   NADPH + H+ + 1-Hydroxy-2-methyl-2-butenyl 4-diphosphate → H2O + NADP + Isopentenyldiphosphate  (cytosol_0)
   Genes: fig|287.6613.peg.5112

Subsystem: Terpenoid backbone biosynthesis